Peptidoglycan biosynthesis in Faecalitalea cylindroides T2-87
Subsystem of 717960.3 (emmamglass/PATHGENN), a genome-scale metabolic model of Faecalitalea cylindroides T2-87. It holds 6 reactions and 8 genes.
The model file names no subsystems; reactions are grouped by the subsystem or pathway that their identifiers have in BiGG, VMH, KEGG or MetaCyc, so a group may be only a fragment of its pathway.
The model names genes by KEGG entries, such as euc:EC1_15710. These are probably homologs, not this organism's own genes.

- Bactoprenyl diphosphate + H2O => Undecaprenylphosphate + Phosphate + 2 H+ in the cytosol. Undecaprenyl-diphosphate phosphohydrolase (EC 3.6.1.27), encoded by euc:EC1_15710 or bpro:PMF13cell1_04903 or leo:AMK43_09995 or byl:A4V09_02780.
- UDPMurAc(oyl-L-Ala-D-gamma-Glu-L-Lys-D-Ala-D-Ala) + Undecaprenylphosphate <=> MurAc(oyl-L-Ala-D-gamma-Glu-L-Lys-D-Ala-D-Ala)-diphospho- undecaprenol + UMP in the cytosol. Udpmurac(Oyl-L-Ala-D-Gamma-Glu-L-Lys-D-Ala-D-Ala):Undecaprenyl-Phosphate Phospho-N-Acetylmuramoyl-Pentapeptide-Transferase (EC 2.7.8.13), encoded by euc:EC1_02360.
- Undecaprenylphosphate + UDP-N-acetylmuramoyl-L-alanyl-D-glutamyl-6-carboxy-L-lysyl-D-alanyl- D-alanine <=> UMP + Undecaprenyl-diphospho-N-acetylmuramoyl-L-alanyl-D-glutamyl-meso-2-6-diaminopimeloyl-D-alanyl-D-alanine in the cytosol. Udp-N-Acetylmuramoyl-L-Alanyl-Gamma-D-Glutamyl-Meso-2,6-Diaminopimeloyl-D-Alanyl-D-Alanine:Undecaprenyl-Phosphate Phospho-N-Acetylmuramoyl-Pentapeptide-Transferase (EC 2.7.8.13), encoded by euc:EC1_02360.
- Undecaprenyl-diphospho-N-acetylmuramoyl-L-alanyl-D-glutamyl-meso-2-6-diaminopimeloyl-D-alanyl-D-alanine + UDP-N-acetylglucosamine <=> Undecaprenyl-diphospho-N-acetylmuramoyl--N-acetylglucosamine-L-ala-D-glu-meso-2-6-diaminopimeloyl-D-ala-D-ala + UDP in the cytosol. Udp-N-Acetyl-D-Glucosamine:Undecaprenyl-Diphospho-N-Acetylmuramoyl-L-Alanyl-Gamma-D-Glutamyl-Meso-2,6-Diaminopimeloyl-D-Alanyl-D-Alanine 4-Beta-N-Acetylglucosaminlytransferase (EC 2.4.1.227), encoded by aarg:Aargi30884_09710.
- MurAc(oyl-L-Ala-D-gamma-Glu-L-Lys-D-Ala-D-Ala)-diphospho- undecaprenol + UDP-N-acetylglucosamine <=> Undecaprenyl-diphospho-N-acetylmuramoyl-(N-acetylglucosamine)-L-alanyl-gamma-D-glutamyl-L-lysyl-D-alanyl-D-alanine + UDP in the cytosol. Udp-N-Acetyl-D-Glucosamine:N-Acetyl-Alpha-D-Muramyl(Oyl-L-Ala-Gamma-D-Glu-L-Lys-D-Ala-D-Ala)-Diphosphoundecaprenol 4-Beta-N-Acetylglucosaminlytransferase (EC 2.4.1.227), encoded by aarg:Aargi30884_09710.
- UDP-N-acetylmuramoyl-L-alanyl-D-glutamyl-L-lysine + ATP + Ala-Ala <=> UDP-N-acetylmuramoyl-L-alanyl-D-glutamyl-L-lysyl-D-alanyl-D-alanine + ADP + Phosphate + H+ in the cytosol. Udp-N-Acetylmuramoyl-L-Alanyl-D-Glutamyl-L-Lysine:Alanyl-D-Alanine Ligase (Adp-Forming) (EC 6.3.2.10), encoded by euc:EC1_04090 or fro:AALO17_24890.

Genes: euc:EC1_15710, bpro:PMF13cell1_04903, leo:AMK43_09995, byl:A4V09_02780, euc:EC1_04090, fro:AALO17_24890, aarg:Aargi30884_09710, euc:EC1_02360